Cysteine and methionine metabolism - Streptomyces sp. YIM 121038
KEGG pathway styi00270
Organism: Streptomyces sp. YIM 121038 (Prokaryotes > Bacteria > Actinomycetota > Streptomyces)
The steps and any description are KEGG's general ones. This genome's genes are matched to them by orthology.
Class: Metabolism > Amino acid metabolism

Methionine degradation (module M00035, complete in this genome)
Step 1: L-Methionine => S-Adenosyl-L-methionine. Orthophosphate + Diphosphate + S-Adenosyl-L-methionine <=> ATP + L-Methionine + H2O (R00177, EC 2.5.1.6). Catalysed by S-adenosylmethionine synthetase: metK (C9F11_07725).
Step 2: S-Adenosyl-L-methionine => S-Adenosyl-L-homocysteine. S-Adenosyl-L-methionine + DNA cytosine <=> S-Adenosyl-L-homocysteine + 5-Methylcytosine in DNA (R04858, EC 2.1.1.37). Catalysed by DNA (cytosine-5)-methyltransferase 1: hhaIM1 (C9F11_06130), haeIIIM (C9F11_22680), hhaIM2 (C9F11_38010).
Step 3: S-Adenosyl-L-homocysteine => L-Homocysteine. S-Adenosyl-L-homocysteine + H2O <=> Adenosine + L-Homocysteine (R00192, EC 3.13.2.1). Catalysed by adenosylhomocysteinase: ahcY2 (C9F11_16755).
Step 4: L-Serine + L-Homocysteine => L-Cystathionine. L-Serine + L-Homocysteine <=> L-Cystathionine + H2O (R01290, EC 4.2.1.22). Catalysed by cystathionine beta-synthase: cbs (C9F11_17035).

Methionine biosynthesis, aspartate => homoserine => methionine (module M00017, partly present)
Step 1: L-Aspartate => 4-Phospho-L-aspartate. ATP + L-Aspartate <=> ADP + 4-Phospho-L-aspartate (R00480, EC 2.7.2.4). Catalysed by aspartate kinase: ask (C9F11_22500).
Step 2: 4-Phospho-L-aspartate => L-Aspartate 4-semialdehyde. L-Aspartate 4-semialdehyde + Orthophosphate + NADP+ <=> 4-Phospho-L-aspartate + NADPH + H+ (R02291, EC 1.2.1.11). Catalysed by aspartate-semialdehyde dehydrogenase: asd1 (C9F11_14830), asd2 (C9F11_22505).
Step 3: L-Aspartate 4-semialdehyde <=> L-Homoserine. L-Homoserine + NAD+ <=> L-Aspartate 4-semialdehyde + NADH + H+ (R01773, EC 1.1.1.3). Catalysed by homoserine dehydrogenase: hom (C9F11_27680). Alternatively: L-Homoserine + NADP+ <=> L-Aspartate 4-semialdehyde + NADPH + H+ (R01775, EC 1.1.1.3). Catalysed by homoserine dehydrogenase: hom.
Step 4: L-Homoserine <=> O-Succinyl-L-homoserine. Reaction R01777. No gene is listed for this step.
Step 5: O-Succinyl-L-homoserine => L-Cystathionine. O-Succinyl-L-homoserine + L-Cysteine <=> L-Cystathionine + Succinate (R03260, EC 2.5.1.48). Catalysed by cystathionine gamma-synthase: metB (C9F11_25910).
Step 6: From the product of step 3: L-Homoserine => O-Phospho-L-homoserine. ATP + L-Homoserine <=> ADP + O-Phospho-L-homoserine (R01771, EC 2.7.1.39). Catalysed by homoserine kinase: thrB (C9F11_27690).
Step 7: O-Phospho-L-homoserine => L-Cystathionine. Reaction R13363. No gene is listed for this step.
Step 8: L-Cystathionine => L-Homocysteine. L-Cystathionine + H2O <=> L-Homocysteine + Ammonia + Pyruvate (R01286, EC 4.4.1.13). Catalysed by cysteine-S-conjugate beta-lyase: patB (C9F11_22330).
Step 9: L-Homocysteine => L-Methionine. 5-Methyltetrahydrofolate + L-Homocysteine <=> Tetrahydrofolate + L-Methionine (R00946, EC 2.1.1.13). Catalysed by 5-methyltetrahydrofolate--homocysteine methyltransferase: metH (C9F11_08660). Alternatively: 5-Methyltetrahydropteroyltri-L-glutamate + L-Homocysteine <=> Tetrahydropteroyltri-L-glutamate + L-Methionine (R04405, EC 2.1.1.14). Catalysed by 5-methyltetrahydropteroyltriglutamate--homocysteine methyltransferase: metE (C9F11_36795).

Methionine salvage pathway (module M00034, partly present)
Step 1: L-Methionine => S-Adenosyl-L-methionine. Reaction R00177 (metK), as in step 1 of module M00035.
Step 2: S-Adenosyl-L-methionine => S-Adenosylmethioninamine. S-Adenosyl-L-methionine + H+ <=> S-Adenosylmethioninamine + CO2 (R00178, EC 4.1.1.50). Catalysed by S-adenosylmethionine decarboxylase: C9F11_39045.
Step 3: S-Adenosylmethioninamine => 5'-Methylthioadenosine. S-Adenosylmethioninamine + Putrescine <=> 5'-Methylthioadenosine + Spermidine (R01920, EC 2.5.1.16). Catalysed by spermidine synthase: speE1 (C9F11_22305).
Step 4: 5'-Methylthioadenosine => 5-Methylthio-D-ribose. Reaction R01401. No gene is listed for this step.
Step 5: 5-Methylthio-D-ribose => S-Methyl-5-thio-D-ribose 1-phosphate. Reaction R04143. No gene is listed for this step.
Alternative to steps 4-5: 5'-Methylthioadenosine => S-Methyl-5-thio-D-ribose 1-phosphate. 5'-Methylthioadenosine + Orthophosphate <=> Adenine + S-Methyl-5-thio-D-ribose 1-phosphate (R01402, EC 2.4.2.28). Catalysed by 5'-methylthioadenosine phosphorylase: mtnP (C9F11_17600); purine-nucleoside/S-methyl-5'-thioadenosine phosphorylase / adenosine deaminase: yfiH (C9F11_11690).
Step 6: S-Methyl-5-thio-D-ribose 1-phosphate <=> S-Methyl-5-thio-D-ribulose 1-phosphate (R04420, EC 5.3.1.23). Catalysed by methylthioribose-1-phosphate isomerase: mtnA1 (C9F11_08705), mtnA2 (C9F11_16695).
Step 7: S-Methyl-5-thio-D-ribulose 1-phosphate => 2,3-Diketo-5-methylthiopentyl-1-phosphate. S-Methyl-5-thio-D-ribulose 1-phosphate <=> 2,3-Diketo-5-methylthiopentyl-1-phosphate + H2O (R07392, EC 4.2.1.109). Catalysed by methylthioribulose-1-phosphate dehydratase: mtnB (C9F11_08700).
Step 8: 2,3-Diketo-5-methylthiopentyl-1-phosphate => 2-Hydroxy-3-keto-5-methylthiopentenyl-1-phosphate. Reaction R07393. No gene is listed for this step.
Step 9: 2-Hydroxy-3-keto-5-methylthiopentenyl-1-phosphate => 1,2-Dihydroxy-5-(methylthio)pent-1-en-3-one. Reaction R07394. No gene is listed for this step.
Alternative to steps 8-9: 2,3-Diketo-5-methylthiopentyl-1-phosphate => 1,2-Dihydroxy-5-(methylthio)pent-1-en-3-one. 2,3-Diketo-5-methylthiopentyl-1-phosphate + H2O <=> 1,2-Dihydroxy-5-(methylthio)pent-1-en-3-one + Orthophosphate (R07395, EC 3.1.3.77). Catalysed by enolase-phosphatase E1: mtnC (C9F11_08695).
Step 10: 1,2-Dihydroxy-5-(methylthio)pent-1-en-3-one => 4-Methylthio-2-oxobutanoic acid. 1,2-Dihydroxy-5-(methylthio)pent-1-en-3-one + Oxygen <=> 4-Methylthio-2-oxobutanoic acid + Formate (R07364, EC 1.13.11.54). Catalysed by 1,2-dihydroxy-3-keto-5-methylthiopentene dioxygenase: mtnD1 (C9F11_08690).
Step 11: 4-Methylthio-2-oxobutanoic acid => L-Methionine. Reaction R07396 or R12507. No gene is listed for this step.

Further reactions
L-Cystathionine <=> L-Cysteine. L-Cystathionine + H2O <=> L-Cysteine + Ammonia + 2-Oxobutanoate (R01001, EC 4.4.1.1). Catalysed by cystathionine gamma-lyase: metC (C9F11_20580).
O-Acetyl-L-serine + Hydrogen sulfide => L-Cysteine. O-Acetyl-L-serine + Hydrogen sulfide <=> L-Cysteine + Acetate (R00897, EC 2.5.1.47). Catalysed by cysteine synthase: cysK2 (C9F11_38610).
5'-Methylthioadenosine => 5'-S-Methyl-5'-thioinosine. 5'-Methylthioadenosine + H2O <=> 5'-S-Methyl-5'-thioinosine + Ammonia (R09660, EC 3.5.4.31). Catalysed by 5-methylthioadenosine/S-adenosylhomocysteine deaminase: atzA (C9F11_08715), mtaD (C9F11_11100).
1,2-Dihydroxy-5-(methylthio)pent-1-en-3-one => 3-(Methylthio)propanoate. 1,2-Dihydroxy-5-(methylthio)pent-1-en-3-one + Oxygen <=> 3-(Methylthio)propanoate + Formate + CO (R07363, EC 1.13.11.53). Catalysed by 1,2-dihydroxy-3-keto-5-methylthiopentene dioxygenase: mtnD1.
L-Homocysteine => L-Methionine. S-Methyl-L-methionine + L-Homocysteine <=> 2 L-Methionine (R11063, EC 2.1.1.10). Catalysed by homocysteine S-methyltransferase: mmuM (C9F11_36900).
S-Inosyl-L-homocysteine => S-Adenosyl-L-homocysteine. S-Adenosyl-L-homocysteine + H2O <=> S-Inosyl-L-homocysteine + Ammonia (R00193, EC 3.5.4.28). Catalysed by 5-methylthioadenosine/S-adenosylhomocysteine deaminase: atzA, mtaD.
O-Acetyl-L-homoserine => L-Homocysteine. O-Acetyl-L-homoserine + Thiosulfate + Thioredoxin + H+ <=> L-Homocysteine + Sulfite + Thioredoxin disulfide + Acetate (R02026). Catalysed by cystathionine gamma-synthase: metB.
O-Acetyl-L-homoserine => L-Cystathionine. O-Acetyl-L-homoserine + L-Cysteine <=> L-Cystathionine + Acetate (R03217, EC 2.5.1.48). Catalysed by cystathionine gamma-synthase: metB.
O-Succinyl-L-homoserine => 2-Oxobutanoate. O-Succinyl-L-homoserine + H2O <=> 2-Oxobutanoate + Succinate + Ammonia (R00999, EC 2.5.1.48). Catalysed by cystathionine gamma-synthase: metB.
2-Oxobutanoate <=> (S)-2-Aminobutanoate. (S)-2-Aminobutanoate + 2-Oxoglutarate <=> 2-Oxobutanoate + L-Glutamate (R10991, EC 2.6.1.42). Catalysed by branched-chain amino acid aminotransferase: dat1 (C9F11_08065), ilvE1 (C9F11_28680), ilvE2 (C9F11_33955).
(S)-2-Aminobutanoate => gamma-L-Glutamyl-L-2-aminobutyrate. ATP + L-Glutamate + (S)-2-Aminobutanoate <=> ADP + Orthophosphate + gamma-L-Glutamyl-L-2-aminobutyrate (R10993, EC 6.3.2.2). Catalysed by glutamate---cysteine ligase: gshA (C9F11_34840).
O-Succinyl-L-homoserine => L-Homocysteine. O-Succinyl-L-homoserine + Hydrogen sulfide <=> L-Homocysteine + Succinate (R01288, EC 2.5.1.48). Catalysed by cystathionine gamma-synthase: metB.
L-Cysteine <=> Pyruvate. L-Cysteine + H2O <=> Hydrogen sulfide + Pyruvate + Ammonia (R00782, EC 4.4.1.1, 4.4.1.13, 4.4.1.28). Catalysed by cystathionine gamma-lyase: metC; cysteine-S-conjugate beta-lyase: patB; L-cysteine desulfidase: cysK2.
3-Sulfino-L-alanine => 3-Sulfinylpyruvate. 3-Sulfino-L-alanine + 2-Oxoglutarate <=> 3-Sulfinylpyruvate + L-Glutamate (R02619, EC 2.6.1.1). Catalysed by aspartate aminotransferase: C9F11_24540.
Mercaptopyruvate => 3-Mercaptolactate. 3-Mercaptolactate + NAD+ <=> Mercaptopyruvate + NADH + H+ (R03104, EC 1.1.1.27). Catalysed by L-lactate dehydrogenase: ldh2 (C9F11_17900).
Mercaptopyruvate => Pyruvate. Mercaptopyruvate + Thioredoxin <=> Hydrogen sulfide + Pyruvate + Thioredoxin disulfide (R03105, EC 2.8.1.2). Catalysed by thiosulfate/3-mercaptopyruvate sulfurtransferase: C9F11_19255, sseA (C9F11_30115).
L-Cysteine <=> Mercaptopyruvate. L-Cysteine + 2-Oxoglutarate <=> Mercaptopyruvate + Glutamate (R00896, EC 2.6.1.1). Catalysed by aspartate aminotransferase: C9F11_24540.
L-Cysteate <=> 3-Sulfopyruvate. L-Cysteate + 2-Oxoglutarate <=> 3-Sulfopyruvate + L-Glutamate (R02433, EC 2.6.1.1). Catalysed by aspartate aminotransferase: C9F11_24540.
L-Cystine => Thiocysteine. L-Cystine + H2O <=> Pyruvate + Ammonia + Thiocysteine (R02408, EC 4.4.1.1, 4.4.1.13). Catalysed by cystathionine gamma-lyase: metC; cysteine-S-conjugate beta-lyase: patB.
L-Serine => Dehydroalanine. L-Serine <=> Dehydroalanine + H2O (R00590, EC 4.3.1.17). Catalysed by L-serine dehydratase: sdaA (C9F11_28320).
O-Phospho-L-serine <=> 3-Phosphonooxypyruvate. O-Phospho-L-serine + 2-Oxoglutarate <=> 3-Phosphonooxypyruvate + L-Glutamate (R04173, EC 2.6.1.52). Catalysed by phosphoserine aminotransferase: serC (C9F11_18520).
3-Phosphonooxypyruvate <=> 3-Phospho-D-glycerate. 3-Phospho-D-glycerate + NAD+ <=> 3-Phosphonooxypyruvate + NADH + H+ (R01513, EC 1.1.1.95). Catalysed by D-3-phosphoglycerate dehydrogenase / 2-oxoglutarate reductase: serA2 (C9F11_28590).
O-Phospho-L-serine => L-Cysteine. O-Phospho-L-serine + Hydrogen sulfide <=> L-Cysteine + Orthophosphate (R07274, EC 2.5.1.47). Catalysed by cysteine synthase: cysK2.
O-Phospho-L-serine => S-Sulfo-L-cysteine. O-Phospho-L-serine + Thiosulfate <=> S-Sulfo-L-cysteine + Orthophosphate (R12092, EC 2.8.5.1). Catalysed by S-sulfo-L-cysteine synthase (3-phospho-L-serine-dependent): sbnA2 (C9F11_40310).
(2R)-3-Sulfolactate <=> 3-Sulfopyruvate. (2R)-3-Sulfolactate + NAD+ <=> 3-Sulfopyruvate + NADH + H+ (R07136, EC 1.1.1.37). Catalysed by malate dehydrogenase: mdh (C9F11_25215).

Modules complete in this genome
Methionine degradation (M00035)
Cysteine biosynthesis, homocysteine + serine => cysteine (M00338)
